One subsystem of Path2Models BMID000000142398, a genome-scale metabolic model of Chlamydia trachomatis L1/115: 1 reaction and 2 genes.
The model assigns no subsystems; reactions are grouped by the KEGG pathway of their KEGG reaction, so a group may be only a fragment of its pathway. Arrows are two-way because the pipeline did not curate directions.

1. (1S,2R)-1-C-(indol-3-yl)glycerol 3-phosphate D-glyceraldehyde-3-phosphate-lyase, EC 4.1.2.8, 4.2.1.20
   indole + D-glyceraldehyde 3-phosphate <=> (1S,2R)-1-C-(indol-3-yl)glycerol 3-phosphate(2-)  (intracellular)
   Genes: L1115_00171 or MetaCyc_GJU4_176_MONOMER

Subsystem: Benzoxazinoid biosynthesis